Gut microbiome atlas model msp_1003: Lysine degradation
Organism: [Eubacterium] sp. CAG:841 (metagenomic species pangenome msp_1003)
4 reactions.
The model file names no subsystems; reactions are grouped by the subsystem or pathway that their identifiers have in BiGG, VMH, KEGG or MetaCyc, so a group may be only a fragment of its pathway.

reaction | equation | compartment | EC | gene rule | PMID
rxn00322: L-Lysine carboxy-lyase | L-Lysine + H+ → CO2 + Cadaverine | cytosol | 4.1.1.18 | - | -
rxn00994: Butanoyl-CoA:acetoacetate CoA-transferase | Butyryl-CoA + Acetoacetate ⇌ Butyrate + Acetoacetyl-CoA | cytosol | 2.8.3.9 | - | -
rxn02351: 5,10-Methylenetetrahydrofolate:glycine hydroxymethyltransferase | Glycine + 4-Trimethylammoniobutanal ⇌ 3-Hydroxy-N6,N6,N6-trimethyl-L-lysine | cytosol | 2.1.2.1, 4.1.2.- | - | -
rxn02830: N6-Acetyl-L-lysine:2-oxoglutarate aminotransferase | 2-Oxoglutarate + N6-Acetyl-L-lysine ⇌ L-Glutamate + 2-Oxo-6-acetamidocaproate | cytosol | 2.6.1.39, 2.6.1.65, 2.6.1.- | - | -